One subsystem of AGORA2 Lactobacillus reuteri ERR2221127, a genome-scale metabolic model of Lactobacillus reuteri ERR2221127, version 2.01: 139 reactions and 72 genes.
Reactions are grouped by the subsystem they have in other AGORA2 strains.

1. S-Propane-1,2-diol facilitated transport
   (S)-propane-1,2-diol [extracellular] ⇌ (S)-propane-1,2-diol [cytoplasm]

2. 1,3-propanediol transporter via diffusion
   Propane-1,3-diol [extracellular] ⇌ Propane-1,3-diol [cytoplasm]

3. meso-2,6-Diaminoheptanedioate transport via proton symport, reversible
   meso-2,6-Diaminoheptanedioate [extracellular] + H+ [extracellular] ⇌ meso-2,6-Diaminoheptanedioate [cytoplasm] + H+ [cytoplasm]

4. 2-Demethylmenaquinone 8 uptake via ABC transporter
   2-Demethylmenaquinone 8 [extracellular] + ATP [cytoplasm] + H2O [cytoplasm] → 2-Demethylmenaquinone 8 [cytoplasm] + ADP [cytoplasm] + H+ [cytoplasm] + phosphate [cytoplasm]

5. 4-aminobenzoic acid transport via proton symport
   4-Aminobenzoate [extracellular] + H+ [extracellular] → 4-Aminobenzoate [cytoplasm] + H+ [cytoplasm]

6. 4-Hydroxybenzoate transport via proton symport
   4-hydroxybenzoate [extracellular] + H+ [extracellular] ⇌ 4-hydroxybenzoate [cytoplasm] + H+ [cytoplasm]
   MetaNetX MNXR5264

7. Acetaldehyde Reversible Transport
   Acetaldehyde [extracellular] ⇌ Acetaldehyde [cytoplasm]
   MetaNetX MNXR95212

8. N-Acetyl-D-glucosamine transport via PEP:Pyr PTS, EC 2.7.1.69
   N-acetyl-D-glucosamine [extracellular] + Phosphoenolpyruvate [cytoplasm] → N-acetyl-D-glucosamine 6-phosphate(2-) [cytoplasm] + Pyruvate [cytoplasm]
   Genes: (ERR2221127.contigs.RAST.CDS.1015 or ERR2221127.contigs.RAST.CDS.376) and unknown genes
   MetaNetX MNXR81468

9. acetate transporter
   Acetate [extracellular] ⇌ Acetate [cytoplasm]

10. adenine transport in via proton symport
   Adenine [extracellular] + H+ [extracellular] → Adenine [cytoplasm] + H+ [cytoplasm]

11. 2-oxoglutarate reversible transport via symport
   2-Oxoglutarate [extracellular] + H+ [extracellular] ⇌ 2-Oxoglutarate [cytoplasm] + H+ [cytoplasm]
   Genes: ERR2221127.contigs.RAST.CDS.1238
   MetaNetX MNXR599

12. L-Alanine Reversible Transport via Proton Symport
   L-alanine [extracellular] + H+ [extracellular] ⇌ L-alanine [cytoplasm] + H+ [cytoplasm]
   MetaNetX MNXR95704

13. arbutin transport via PEP:Pyr PTS
   Arbutin [extracellular] + Phosphoenolpyruvate [cytoplasm] → Arbutin 6-phosphate [cytoplasm] + Pyruvate [cytoplasm]
   Genes: (ERR2221127.contigs.RAST.CDS.376 or ERR2221127.contigs.RAST.CDS.1015) and unknown genes
   MetaNetX MNXR27756

14. L-arabinose transport via ABC system, EC 3.6.3.17
   L-arabinose [extracellular] + ATP [cytoplasm] + H2O [cytoplasm] → ADP [cytoplasm] + L-arabinose [cytoplasm] + H+ [cytoplasm] + phosphate [cytoplasm]
   MetaNetX MNXR774

15. L-arabinose transport via proton symport
   L-arabinose [extracellular] + H+ [extracellular] ⇌ L-arabinose [cytoplasm] + H+ [cytoplasm]
   Genes: ERR2221127.contigs.RAST.CDS.1885
   MetaNetX MNXR775

16. L arginine transport in via proton symport
   L-arginine [extracellular] + H+ [extracellular] → L-arginine [cytoplasm] + H+ [cytoplasm]
   MetaNetX MNXR786

17. Y+Lat2 Utilized Transport
   L-arginine [extracellular] + Ornithine [cytoplasm] ⇌ L-arginine [cytoplasm] + Ornithine [extracellular]
   Genes: ERR2221127.contigs.RAST.CDS.1002 or ERR2221127.contigs.RAST.CDS.1492 or ERR2221127.contigs.RAST.CDS.1026 or ERR2221127.contigs.RAST.CDS.1896 or ERR2221127.contigs.RAST.CDS.1530 or ERR2221127.contigs.RAST.CDS.1025
   MetaNetX MNXR30738

18. L-asparagine reversible transport via proton symport
   L-asparagine [extracellular] + H+ [extracellular] ⇌ L-asparagine [cytoplasm] + H+ [cytoplasm]
   MetaNetX MNXR849

19. L-aspartate reversible transport via proton symport
   L-aspartate [extracellular] + H+ [extracellular] ⇌ L-aspartate [cytoplasm] + H+ [cytoplasm]
   MetaNetX MNXR873

20. Biotin transport via ABC system
   ATP [cytoplasm] + Biotin [extracellular] + H2O [cytoplasm] → ADP [cytoplasm] + Biotin [cytoplasm] + H+ [cytoplasm] + phosphate [cytoplasm]
   Genes: ERR2221127.contigs.RAST.CDS.1965
   MetaNetX MNXR27598

21. Benzamide transport via proton symport
   Benzamide [extracellular] + H+ [extracellular] ⇌ Benzamide [cytoplasm] + H+ [cytoplasm]

22. beta-glucuronidase reaction product export Benzoate
   benzoate [cytoplasm] → benzoate [extracellular]

23. calcium transport via ABC system, EC 3.6.3, 3.6.3.8
   ATP [cytoplasm] + calcium(2+) [extracellular] + H2O [cytoplasm] → ADP [cytoplasm] + calcium(2+) [cytoplasm] + H+ [cytoplasm] + phosphate [cytoplasm]
   MetaNetX MNXR1035

24. citrate-ca2[c]:H+ symporter
   calcium(2+) [extracellular] + Citrate [extracellular] + H+ [extracellular] ⇌ calcium(2+) [cytoplasm] + Citrate [cytoplasm] + H+ [cytoplasm]
   MetaNetX MNXR27596

25. Cob(II)alamin transport via ABC system
   ATP [cytoplasm] + Cob(II)alamin [extracellular] + H2O [cytoplasm] → ADP [cytoplasm] + Cob(II)alamin [cytoplasm] + H+ [cytoplasm] + phosphate [cytoplasm]
   Genes: unknown genes and ERR2221127.contigs.RAST.CDS.100
   MetaNetX MNXR79901

26. cadmium transport out via ABC system, EC 3.6.3.3, 3.6.3.46
   ATP [cytoplasm] + Cadmium [cytoplasm] + H2O [cytoplasm] → ADP [cytoplasm] + Cadmium [extracellular] + H+ [cytoplasm] + phosphate [cytoplasm]
   Genes: ERR2221127.contigs.RAST.CDS.1051 or ERR2221127.contigs.RAST.CDS.770
   MetaNetX MNXR19981

27. cadmium transport out via antiport, reversible
   Cadmium [cytoplasm] + H+ [extracellular] + potassium [extracellular] ⇌ Cadmium [extracellular] + H+ [cytoplasm] + potassium [cytoplasm]
   Genes: ERR2221127.contigs.RAST.CDS.1207
   MetaNetX MNXR79902

28. potassium transport via uniport reversible (facilitated diffusion)
   potassium [extracellular] ⇌ potassium [cytoplasm]
   MetaNetX MNXR3189

29. potassium proton antiporter irreversible
   H+ [extracellular] + potassium [cytoplasm] → H+ [cytoplasm] + potassium [extracellular]
   Genes: ERR2221127.contigs.RAST.CDS.76 or ERR2221127.contigs.RAST.CDS.77

30. Zinc transport out via antiport
   H+ [extracellular] + potassium [extracellular] + Zinc [cytoplasm] ⇌ H+ [cytoplasm] + potassium [cytoplasm] + Zinc [extracellular]
   Genes: ERR2221127.contigs.RAST.CDS.1207
   MetaNetX MNXR27629

31. zinc transport via ABC system, EC 3.6.3.5
   ATP [cytoplasm] + H2O [cytoplasm] + Zinc [extracellular] → ADP [cytoplasm] + H+ [cytoplasm] + phosphate [cytoplasm] + Zinc [cytoplasm]
   Genes: ERR2221127.contigs.RAST.CDS.810 and ERR2221127.contigs.RAST.CDS.811 and ERR2221127.contigs.RAST.CDS.809
   MetaNetX MNXR5385

32. cellobiose transport via PEPPyr PTS
   cellobiose [extracellular] + Phosphoenolpyruvate [cytoplasm] → 6-Phospho-beta-D-glucosyl-(1,4)-D-glucose [cytoplasm] + Pyruvate [cytoplasm]
   Genes: unknown gene and ERR2221127.contigs.RAST.CDS.466
   MetaNetX MNXR66727

33. CO2 Transporter via Diffusion
   CO2 [extracellular] ⇌ CO2 [cytoplasm]
   MetaNetX MNXR96810

34. cobalt transport in/out via permease (no H+)
   Co2+ [cytoplasm] ⇌ Co2+ [extracellular]
   Genes: ERR2221127.contigs.RAST.CDS.1488
   MetaNetX MNXR82021

35. cytosine transport in via proton symport
   cytosine [extracellular] + H+ [extracellular] → cytosine [cytoplasm] + H+ [cytoplasm]
   Genes: unknown gene and ERR2221127.contigs.RAST.CDS.85

36. L-cysteine transport via ABC system, EC 3.6.3.21
   ATP [cytoplasm] + L-cysteine [extracellular] + H2O [cytoplasm] → ADP [cytoplasm] + L-cysteine [cytoplasm] + H+ [cytoplasm] + phosphate [cytoplasm]
   MetaNetX MNXR1366

37. diacetyl transport out via proton antiport
   Diacetyl [cytoplasm] + H+ [extracellular] → Diacetyl [extracellular] + H+ [cytoplasm]

38. D-Alanine Transport via Proton Symport
   D-alanine [extracellular] + H+ [extracellular] ⇌ D-alanine [cytoplasm] + H+ [cytoplasm]
   Genes: ERR2221127.contigs.RAST.CDS.235 or ERR2221127.contigs.RAST.CDS.262 or (unknown gene and (ERR2221127.contigs.RAST.CDS.262 or ERR2221127.contigs.RAST.CDS.235))
   MetaNetX MNXR97135

39. Dextrin uptake via ABC transporter
   ATP [cytoplasm] + Dextrin [extracellular] + H2O [cytoplasm] → ADP [cytoplasm] + Dextrin [cytoplasm] + H+ [cytoplasm] + phosphate [cytoplasm]

40. Deoxyribose transport via ABC system
   ATP [cytoplasm] + 2-deoxy-D-ribose [extracellular] + H2O [cytoplasm] → ADP [cytoplasm] + 2-deoxy-D-ribose [cytoplasm] + H+ [cytoplasm] + phosphate [cytoplasm]
   Genes: unknown genes and ERR2221127.contigs.RAST.CDS.1078
   MetaNetX MNXR53371

41. d_Serine transport via proton symport
   H+ [extracellular] + D-serine [extracellular] ⇌ H+ [cytoplasm] + D-serine [cytoplasm]
   Genes: ERR2221127.contigs.RAST.CDS.235 or ERR2221127.contigs.RAST.CDS.262
   MetaNetX MNXR1803

42. D-Lactate Transport via Proton Symport
   H+ [extracellular] + D-lactate [extracellular] ⇌ H+ [cytoplasm] + D-lactate [cytoplasm]
   MetaNetX MNXR97838

43. ethanol reversible transport via proton symport
   Ethanol [extracellular] + H+ [extracellular] ⇌ Ethanol [cytoplasm] + H+ [cytoplasm]

44. iron (II) transport via ABC system
   ATP [cytoplasm] + Fe2+ [extracellular] + H2O [cytoplasm] → ADP [cytoplasm] + Fe2+ [cytoplasm] + H+ [cytoplasm] + phosphate [cytoplasm]
   Genes: ERR2221127.contigs.RAST.CDS.439
   MetaNetX MNXR2211

45. iron (III) transport via ABC system, EC 3.6.3.30
   ATP [cytoplasm] + Fe3+ [extracellular] + H2O [cytoplasm] → ADP [cytoplasm] + Fe3+ [cytoplasm] + H+ [cytoplasm] + phosphate [cytoplasm]
   MetaNetX MNXR2227

46. D-fructose transport via PEP:Pyr PTS
   D-Fructose [extracellular] + Phosphoenolpyruvate [cytoplasm] → D-Fructose 1-phosphate [cytoplasm] + Pyruvate [cytoplasm]
   Genes: unknown genes and (ERR2221127.contigs.RAST.CDS.1015 or ERR2221127.contigs.RAST.CDS.376) and unknown genes
   MetaNetX MNXR82881

47. Galactitol transport via PEP:Pyr PTS
   galactitol [extracellular] + Phosphoenolpyruvate [cytoplasm] → Galactitol 1-phosphate [cytoplasm] + Pyruvate [cytoplasm]
   Genes: unknown genes and (ERR2221127.contigs.RAST.CDS.1015 or ERR2221127.contigs.RAST.CDS.376) and ERR2221127.contigs.RAST.CDS.227 and unknown gene
   MetaNetX MNXR2532

48. D-galactose transport via ABC system, EC 3.6.3.17
   ATP [cytoplasm] + D-Galactose [extracellular] + H2O [cytoplasm] → ADP [cytoplasm] + D-Galactose [cytoplasm] + H+ [cytoplasm] + phosphate [cytoplasm]
   MetaNetX MNXR50923

49. D-Galactose Transport via Proton Symport
   D-Galactose [extracellular] + 2 H+ [extracellular] ⇌ D-Galactose [cytoplasm] + 2 H+ [cytoplasm]
   Genes: ERR2221127.contigs.RAST.CDS.1885 or ERR2221127.contigs.RAST.CDS.1077
   MetaNetX MNXR100027

50. D-glucosamine transport via PEP:Pyr PTS
   D-Glucosamine [extracellular] + Phosphoenolpyruvate [cytoplasm] → D-Glucosamine 6-phosphate [cytoplasm] + Pyruvate [cytoplasm]
   Genes: (ERR2221127.contigs.RAST.CDS.1015 or ERR2221127.contigs.RAST.CDS.376) and unknown gene
   MetaNetX MNXR2545

51. D-gluconate transport via proton symport, reversible
   D-gluconate [extracellular] + H+ [extracellular] ⇌ D-gluconate [cytoplasm] + H+ [cytoplasm]
   Genes: ERR2221127.contigs.RAST.CDS.1904
   MetaNetX MNXR2667

52. D-glucose transport via ABC system, EC 3.6.3.17
   ATP [cytoplasm] + D-glucose [extracellular] + H2O [cytoplasm] → ADP [cytoplasm] + D-glucose [cytoplasm] + H+ [cytoplasm] + phosphate [cytoplasm]
   MetaNetX MNXR93922

53. D-glucose transport via PEP:Pyr PTS
   D-glucose [extracellular] + Phosphoenolpyruvate [cytoplasm] → D-Glucose 6-phosphate [cytoplasm] + Pyruvate [cytoplasm]
   Genes: unknown gene and (ERR2221127.contigs.RAST.CDS.1015 or ERR2221127.contigs.RAST.CDS.376) and unknown genes
   MetaNetX MNXR93928

54. D-glucose transport in via proton symport
   D-glucose [extracellular] + H+ [extracellular] → D-glucose [cytoplasm] + H+ [cytoplasm]
   Genes: ERR2221127.contigs.RAST.CDS.1077
   MetaNetX MNXR93933

55. L-glutamine transport via ABC system, EC 3.6.3.21
   ATP [cytoplasm] + L-glutamine [extracellular] + H2O [cytoplasm] → ADP [cytoplasm] + L-glutamine [cytoplasm] + H+ [cytoplasm] + phosphate [cytoplasm]
   Genes: (ERR2221127.contigs.RAST.CDS.232 or ERR2221127.contigs.RAST.CDS.1212) and ERR2221127.contigs.RAST.CDS.232 and (ERR2221127.contigs.RAST.CDS.233 or ERR2221127.contigs.RAST.CDS.1211)
   MetaNetX MNXR2704

56. 4-aminobutyrate/glutamate antiport
   4-Aminobutanoate [cytoplasm] + L-glutamate [extracellular] ⇌ 4-Aminobutanoate [extracellular] + L-glutamate [cytoplasm]
   Genes: ERR2221127.contigs.RAST.CDS.1780 or ERR2221127.contigs.RAST.CDS.1778
   MetaNetX MNXR31598

57. L-glutamate transport via proton symport, reversible
   L-glutamate [extracellular] + H+ [extracellular] ⇌ L-glutamate [cytoplasm] + H+ [cytoplasm]
   Genes: ERR2221127.contigs.RAST.CDS.1419
   MetaNetX MNXR31615

58. Glycine betaine transport via ABC system
   ATP [cytoplasm] + glycine betaine [extracellular] + H2O [cytoplasm] → ADP [cytoplasm] + glycine betaine [cytoplasm] + H+ [cytoplasm] + phosphate [cytoplasm]
   Genes: ERR2221127.contigs.RAST.CDS.777 or ERR2221127.contigs.RAST.CDS.775 or ERR2221127.contigs.RAST.CDS.776
   MetaNetX MNXR2744

59. glycerol-3-phosphate transport in via proton symport
   Glycerol 3-phosphate [extracellular] + H+ [extracellular] ⇌ Glycerol 3-phosphate [cytoplasm] + H+ [cytoplasm]
   Genes: ERR2221127.contigs.RAST.CDS.1575
   MetaNetX MNXR27795

60. Glycerol Transport via Channel
   Glycerol [cytoplasm] ⇌ Glycerol [extracellular]
   Genes: ERR2221127.contigs.RAST.CDS.1400
   MetaNetX MNXR100343

61. Glycine Reversible Transport via Proton Symport
   Glycine [extracellular] + H+ [extracellular] ⇌ Glycine [cytoplasm] + H+ [cytoplasm]
   Genes: ERR2221127.contigs.RAST.CDS.262 or ERR2221127.contigs.RAST.CDS.235
   MetaNetX MNXR100368

62. oxidized glutathione irreversible uniport
   Oxidized glutathione [extracellular] → Oxidized glutathione [cytoplasm]
   MetaNetX MNXR2827

63. guanine transport in via proton symport
   Guanine [extracellular] + H+ [extracellular] → Guanine [cytoplasm] + H+ [cytoplasm]

64. H2O Transport via Diffusion
   H2O [extracellular] ⇌ H2O [cytoplasm]
   MetaNetX MNXR98641

65. Heme transport via ABC system, EC 3.6.3.41
   ATP [cytoplasm] + H2O [cytoplasm] + Protoheme [extracellular] → ADP [cytoplasm] + H+ [cytoplasm] + Protoheme [cytoplasm] + phosphate [cytoplasm]
   MetaNetX MNXR76153

66. Mercury (Hg+2) ABC transporter
   ATP [cytoplasm] + H2O [cytoplasm] + Hg2+ [cytoplasm] → ADP [cytoplasm] + H+ [cytoplasm] + Hg2+ [extracellular] + phosphate [cytoplasm]
   Genes: ERR2221127.contigs.RAST.CDS.770 or ERR2221127.contigs.RAST.CDS.1051
   MetaNetX MNXR2956

67. L-histidine transport via ABC system, EC 3.6.3.21
   ATP [cytoplasm] + H2O [cytoplasm] + L-histidine [extracellular] → ADP [cytoplasm] + H+ [cytoplasm] + L-histidine [cytoplasm] + phosphate [cytoplasm]
   Genes: ERR2221127.contigs.RAST.CDS.1159
   MetaNetX MNXR2971

68. Hypoxanthine Transport
   Hypoxanthine [extracellular] ⇌ Hypoxanthine [cytoplasm]
   Genes: ERR2221127.contigs.RAST.CDS.1868
   MetaNetX MNXR100749

69. L-isoleucine reversible transport via proton symport
   H+ [extracellular] + L-isoleucine [extracellular] ⇌ H+ [cytoplasm] + L-isoleucine [cytoplasm]
   Genes: ERR2221127.contigs.RAST.CDS.1464 or ERR2221127.contigs.RAST.CDS.1390
   MetaNetX MNXR3095

70. L-leucine reversible transport via proton symport
   H+ [extracellular] + L-leucine [extracellular] ⇌ H+ [cytoplasm] + L-leucine [cytoplasm]
   Genes: ERR2221127.contigs.RAST.CDS.1390 or ERR2221127.contigs.RAST.CDS.1464
   MetaNetX MNXR3223

71. L-lysine reversible transport via proton symport
   H+ [extracellular] + L-lysine [extracellular] ⇌ H+ [cytoplasm] + L-lysine [cytoplasm]
   Genes: ERR2221127.contigs.RAST.CDS.1200
   MetaNetX MNXR3355

72. L-Lactate Reversible Transport via Proton Symport
   H+ [extracellular] + L-lactate [extracellular] ⇌ H+ [cytoplasm] + L-lactate [cytoplasm]
   MetaNetX MNXR101277

73. na1[c]/malate symporter
   L-malate [extracellular] + Sodium [extracellular] ⇌ L-malate [cytoplasm] + Sodium [cytoplasm]
   Genes: ERR2221127.contigs.RAST.CDS.1238
   MetaNetX MNXR27594

74. L-malate reversible transport via proton symport
   H+ [extracellular] + L-malate [extracellular] ⇌ H+ [cytoplasm] + L-malate [cytoplasm]
   Genes: ERR2221127.contigs.RAST.CDS.1238
   MetaNetX MNXR3409

75. maltose transport via ABC system, EC 3.6.3.19
   ATP [cytoplasm] + H2O [cytoplasm] + Maltose [extracellular] → ADP [cytoplasm] + H+ [cytoplasm] + Maltose [cytoplasm] + phosphate [cytoplasm]
   MetaNetX MNXR3403

76. maltose transport via PEP:Pyr PTS
   Maltose [extracellular] + Phosphoenolpyruvate [cytoplasm] → Maltose 6-phosphate [cytoplasm] + Pyruvate [cytoplasm]
   Genes: unknown genes and (ERR2221127.contigs.RAST.CDS.1015 or ERR2221127.contigs.RAST.CDS.376)
   MetaNetX MNXR3404

77. mannotriose transport via ABC transporter
   ATP [cytoplasm] + H2O [cytoplasm] + mannotriose (beta-1,4) [extracellular] → ADP [cytoplasm] + H+ [cytoplasm] + mannotriose (beta-1,4) [cytoplasm] + phosphate [cytoplasm]

78. D-mannose transport via PEP:Pyr PTS
   D-Mannose [extracellular] + Phosphoenolpyruvate [cytoplasm] → D-Mannose 6-phosphate [cytoplasm] + Pyruvate [cytoplasm]
   Genes: unknown genes and (ERR2221127.contigs.RAST.CDS.1015 or ERR2221127.contigs.RAST.CDS.376) and unknown genes
   MetaNetX MNXR3429

79. D-Mannose Transport via Sodium Symport
   D-Mannose [extracellular] + Sodium [extracellular] ⇌ D-Mannose [cytoplasm] + Sodium [cytoplasm]
   MetaNetX MNXR101404

80. melibiose transport via ABC system (import)
   ATP [cytoplasm] + H2O [cytoplasm] + Melibiose [extracellular] → ADP [cytoplasm] + H+ [cytoplasm] + Melibiose [cytoplasm] + phosphate [cytoplasm]

81. D-methionine transport via ABC system
   ATP [cytoplasm] + H2O [cytoplasm] + D-Methionine [extracellular] → ADP [cytoplasm] + H+ [cytoplasm] + D-Methionine [cytoplasm] + phosphate [cytoplasm]
   Genes: (ERR2221127.contigs.RAST.CDS.357 or ERR2221127.contigs.RAST.CDS.785 or ERR2221127.contigs.RAST.CDS.1386) and ERR2221127.contigs.RAST.CDS.783 and unknown gene
   MetaNetX MNXR3489

82. L-methionine S-oxide transport via ABC system
   ATP [cytoplasm] + H2O [cytoplasm] + L-Methionine Sulfoxide [extracellular] → ADP [cytoplasm] + H+ [cytoplasm] + L-Methionine Sulfoxide [cytoplasm] + phosphate [cytoplasm]
   Genes: unknown gene and ERR2221127.contigs.RAST.CDS.783 and (ERR2221127.contigs.RAST.CDS.357 or ERR2221127.contigs.RAST.CDS.1386 or ERR2221127.contigs.RAST.CDS.785)
   MetaNetX MNXR3496

83. L-methionine R-oxide transport via ABC system
   ATP [cytoplasm] + H2O [cytoplasm] + L-methionine-R-sulfoxide [extracellular] → ADP [cytoplasm] + H+ [cytoplasm] + L-methionine-R-sulfoxide [cytoplasm] + phosphate [cytoplasm]
   Genes: unknown gene and ERR2221127.contigs.RAST.CDS.783 and (ERR2221127.contigs.RAST.CDS.357 or ERR2221127.contigs.RAST.CDS.785 or ERR2221127.contigs.RAST.CDS.1386)
   MetaNetX MNXR27805

84. L-methionine transport via ABC system
   ATP [cytoplasm] + H2O [cytoplasm] + L-methionine [extracellular] → ADP [cytoplasm] + H+ [cytoplasm] + L-methionine [cytoplasm] + phosphate [cytoplasm]
   Genes: unknown gene and (ERR2221127.contigs.RAST.CDS.357 or ERR2221127.contigs.RAST.CDS.1386 or ERR2221127.contigs.RAST.CDS.785) and ERR2221127.contigs.RAST.CDS.783
   MetaNetX MNXR3503

85. Menaquinone secretion (menaquinone 7)
   Menaquinone 7 [extracellular] → Menaquinone 7 [cytoplasm]
   MetaNetX MNXR80882

86. mannitol transport via PEP:Pyr PTS
   D-Mannitol [extracellular] + Phosphoenolpyruvate [cytoplasm] → D-Mannitol 1-phosphate [cytoplasm] + Pyruvate [cytoplasm]
   Genes: unknown genes and (ERR2221127.contigs.RAST.CDS.376 or ERR2221127.contigs.RAST.CDS.1015)
   MetaNetX MNXR38088

87. manganese transport in via proton symport
   H+ [extracellular] + Mn2+ [extracellular] → H+ [cytoplasm] + Mn2+ [cytoplasm]
   Genes: ERR2221127.contigs.RAST.CDS.1789 or ERR2221127.contigs.RAST.CDS.1586
   MetaNetX MNXR69476

88. Transport of Thf, Extracellular
   5-Methyltetrahydrofolate [cytoplasm] → 5-Methyltetrahydrofolate [extracellular]

89. Nicotinic acid transport by proton symport reversible
   H+ [cytoplasm] + Nicotinate [cytoplasm] ⇌ H+ [extracellular] + Nicotinate [extracellular]

90. sodium transport out via proton antiport
   H+ [extracellular] + Sodium [cytoplasm] → H+ [cytoplasm] + Sodium [extracellular]
   Genes: ERR2221127.contigs.RAST.CDS.298 or ERR2221127.contigs.RAST.CDS.220 or ((ERR2221127.contigs.RAST.CDS.220 or ERR2221127.contigs.RAST.CDS.298) and ERR2221127.contigs.RAST.CDS.25)

91. Transport of Ammonium ion, EC 3.2.1.18
   Ammonium [extracellular] ⇌ Ammonium [cytoplasm]
   MetaNetX MNXR82602

92. nitrite transport in via proton symport, reversible
   H+ [extracellular] + Nitrite [extracellular] ⇌ H+ [cytoplasm] + Nitrite [cytoplasm]
   Genes: ERR2221127.contigs.RAST.CDS.96
   MetaNetX MNXR101984

93. nitrate transport in via proton symport
   H+ [extracellular] + Nitrate [extracellular] → H+ [cytoplasm] + Nitrate [cytoplasm]
   Genes: ERR2221127.contigs.RAST.CDS.96
   MetaNetX MNXR3846

94. O2 transport in via diffusion
   O2 [extracellular] → O2 [cytoplasm]

95. Lead (Pb+2) ABC transporter
   ATP [cytoplasm] + H2O [cytoplasm] + Lead [cytoplasm] → ADP [cytoplasm] + H+ [cytoplasm] + Lead [extracellular] + phosphate [cytoplasm]
   Genes: ERR2221127.contigs.RAST.CDS.1051 or ERR2221127.contigs.RAST.CDS.770
   MetaNetX MNXR94339

96. L-phenylalanine reversible transport via proton symport
   H+ [extracellular] + L-phenylalanine [extracellular] ⇌ H+ [cytoplasm] + L-phenylalanine [cytoplasm]
   MetaNetX MNXR29122

97. phosphate transport via ABC system, EC 3.6.3.27
   ATP [cytoplasm] + H2O [cytoplasm] + phosphate [extracellular] → ADP [cytoplasm] + H+ [cytoplasm] + 2 phosphate [cytoplasm]
   Genes: ERR2221127.contigs.RAST.CDS.343 and ERR2221127.contigs.RAST.CDS.344 and ERR2221127.contigs.RAST.CDS.345 and ERR2221127.contigs.RAST.CDS.342
   MetaNetX MNXR4293

98. Pantothenate transport via ECF transporter
   ATP [cytoplasm] + H2O [cytoplasm] + (R)-Pantothenate [extracellular] → ADP [cytoplasm] + H+ [cytoplasm] + phosphate [cytoplasm] + (R)-Pantothenate [cytoplasm]

99. Propanal transport in via proton symport
   H+ [extracellular] + Propanal [extracellular] ⇌ H+ [cytoplasm] + Propanal [cytoplasm]

100. Propanol transport via proton symport, reversible
   H+ [extracellular] + 1-Propanol [extracellular] ⇌ H+ [cytoplasm] + 1-Propanol [cytoplasm]

101. L-proline transport via ABC system
   ATP [cytoplasm] + H2O [cytoplasm] + L-proline [extracellular] → ADP [cytoplasm] + H+ [cytoplasm] + phosphate [cytoplasm] + L-proline [cytoplasm]
   Genes: ERR2221127.contigs.RAST.CDS.777 or ERR2221127.contigs.RAST.CDS.775 or ERR2221127.contigs.RAST.CDS.776
   MetaNetX MNXR4453

102. Putrescine-ABC transport, EC 3.6.3.31
   ATP [cytoplasm] + H2O [cytoplasm] + Putrescine [extracellular] → ADP [cytoplasm] + H+ [cytoplasm] + phosphate [cytoplasm] + Putrescine [cytoplasm]
   Genes: ERR2221127.contigs.RAST.CDS.1272 and ERR2221127.contigs.RAST.CDS.1275 and ERR2221127.contigs.RAST.CDS.1273 and unknown genes and ERR2221127.contigs.RAST.CDS.1274
   MetaNetX MNXR29076

103. Pyridoxine transport via ECF transporter
   ATP [cytoplasm] + H2O [cytoplasm] + Pyridoxine [extracellular] → ADP [cytoplasm] + H+ [cytoplasm] + phosphate [cytoplasm] + Pyridoxine [cytoplasm]

104. Ubiquinone-8 uptake via ABC transporter
   ATP [cytoplasm] + H2O [cytoplasm] + Ubiquinone-8 [extracellular] → ADP [cytoplasm] + H+ [cytoplasm] + phosphate [cytoplasm] + Ubiquinone-8 [cytoplasm]

105. raffinose transport via ABC system (import)
   ATP [cytoplasm] + H2O [cytoplasm] + Raffinose [extracellular] → ADP [cytoplasm] + H+ [cytoplasm] + phosphate [cytoplasm] + Raffinose [cytoplasm]

106. riboflavin transport in via proton symport reversible
   H+ [extracellular] + Riboflavin [extracellular] ⇌ H+ [cytoplasm] + Riboflavin [cytoplasm]
   Genes: ERR2221127.contigs.RAST.CDS.1941
   MetaNetX MNXR4624

107. salicin transport via PEP:Pyr PTS
   Phosphoenolpyruvate [cytoplasm] + Salicin [extracellular] → Pyruvate [cytoplasm] + Salicin 6-phosphate [cytoplasm]
   Genes: (ERR2221127.contigs.RAST.CDS.376 or ERR2221127.contigs.RAST.CDS.1015) and unknown genes
   MetaNetX MNXR55898

108. D sorbitol transport via PEPPyr PTS
   Phosphoenolpyruvate [cytoplasm] + D-glucitol [extracellular] → Pyruvate [cytoplasm] + D-Sorbitol 6-phosphate [cytoplasm]
   Genes: unknown genes and (ERR2221127.contigs.RAST.CDS.1015 or ERR2221127.contigs.RAST.CDS.376) and unknown gene
   MetaNetX MNXR4785

109. L-serine reversible transport via proton symport
   H+ [extracellular] + L-serine [extracellular] ⇌ H+ [cytoplasm] + L-serine [cytoplasm]
   Genes: ERR2221127.contigs.RAST.CDS.235 or ERR2221127.contigs.RAST.CDS.262
   MetaNetX MNXR104352

110. sulfate transport in via proton symport
   H+ [extracellular] + sulfate [extracellular] ⇌ H+ [cytoplasm] + sulfate [cytoplasm]
   MetaNetX MNXR4870

111. spermidine transport via ABC system, EC 3.6.3.31
   ATP [cytoplasm] + H2O [cytoplasm] + Spermidine [extracellular] → ADP [cytoplasm] + H+ [cytoplasm] + phosphate [cytoplasm] + Spermidine [cytoplasm]
   Genes: ERR2221127.contigs.RAST.CDS.1272 and ERR2221127.contigs.RAST.CDS.1275 and ERR2221127.contigs.RAST.CDS.1273 and unknown genes and ERR2221127.contigs.RAST.CDS.1274 and unknown gene
   MetaNetX MNXR29075

112. stachyose transport via ABC system (import)
   ATP [cytoplasm] + H2O [cytoplasm] + Stachyose [extracellular] → ADP [cytoplasm] + H+ [cytoplasm] + phosphate [cytoplasm] + Stachyose [cytoplasm]

113. succinate transport via proton symport
   H+ [extracellular] + Succinate [extracellular] ⇌ H+ [cytoplasm] + Succinate [cytoplasm]
   MetaNetX MNXR4949

114. sucrose transport via PEP:Pyr PTS, EC 2.7.1.69
   Phosphoenolpyruvate [cytoplasm] + Sucrose [extracellular] → Pyruvate [cytoplasm] + Sucrose 6-phosphate [cytoplasm]
   Genes: unknown gene and (ERR2221127.contigs.RAST.CDS.376 or ERR2221127.contigs.RAST.CDS.1015) and unknown genes
   MetaNetX MNXR4963

115. Tetrahydrofolate secretion
   5,6,7,8-Tetrahydrofolate [cytoplasm] → 5,6,7,8-Tetrahydrofolate [extracellular]

116. thiamine transport via ABC system
   ATP [cytoplasm] + H2O [cytoplasm] + Thiamin [extracellular] → ADP [cytoplasm] + H+ [cytoplasm] + phosphate [cytoplasm] + Thiamin [cytoplasm]
   Genes: ERR2221127.contigs.RAST.CDS.217 and ERR2221127.contigs.RAST.CDS.218 and unknown gene
   MetaNetX MNXR5051

117. L-threonine reversible transport via proton symport
   H+ [extracellular] + L-threonine [extracellular] ⇌ H+ [cytoplasm] + L-threonine [cytoplasm]
   MetaNetX MNXR5067

118. trehalose transport via PEP:Pyr PTS, EC 2.7.1.69
   Phosphoenolpyruvate [cytoplasm] + Trehalose [extracellular] → Pyruvate [cytoplasm] + alpha,alpha-Trehalose 6-phosphate [cytoplasm]
   Genes: unknown gene and (ERR2221127.contigs.RAST.CDS.376 or ERR2221127.contigs.RAST.CDS.1015) and unknown genes
   MetaNetX MNXR5126

119. L-tryptophan reversible transport via proton symport
   H+ [extracellular] + L-tryptophan [extracellular] ⇌ H+ [cytoplasm] + L-tryptophan [cytoplasm]
   MetaNetX MNXR5145

120. L-tyrosine reversible transport via proton symport
   H+ [extracellular] + L-tyrosine [extracellular] ⇌ H+ [cytoplasm] + L-tyrosine [cytoplasm]
   MetaNetX MNXR5180

121. uracil transport in via proton symport
   H+ [extracellular] + uracil [extracellular] → H+ [cytoplasm] + uracil [cytoplasm]
   Genes: ERR2221127.contigs.RAST.CDS.1012

122. Urea Transport via Facilitate Diffusion
   Urea [extracellular] ⇌ Urea [cytoplasm]
   Genes: ERR2221127.contigs.RAST.CDS.330
   MetaNetX MNXR105156

123. L-valine reversible transport via proton symport
   H+ [extracellular] + L-valine [extracellular] ⇌ H+ [cytoplasm] + L-valine [cytoplasm]
   Genes: ERR2221127.contigs.RAST.CDS.1464 or ERR2221127.contigs.RAST.CDS.1390
   MetaNetX MNXR5323

124. xanthine transport in via proton symport
   H+ [extracellular] + Xanthine [extracellular] → H+ [cytoplasm] + Xanthine [cytoplasm]
   Genes: ERR2221127.contigs.RAST.CDS.1490

125. D-Xylose Reversible Transport
   aldehydo-D-xylose [extracellular] ⇌ aldehydo-D-xylose [cytoplasm]
   Genes: ERR2221127.contigs.RAST.CDS.1885
   MetaNetX MNXR105270

126. Major Facilitator (Mfs) Tcdb:2.A.18.6.3
   L-glutamate [extracellular] + Sodium [extracellular] → L-glutamate [cytoplasm] + Sodium [cytoplasm]
   Genes: ERR2221127.contigs.RAST.CDS.1419

127. Major Facilitator(MFS) TCDB:2.A.1.14.6
   Chloride [extracellular] ⇌ Chloride [cytoplasm]
   Genes: ERR2221127.contigs.RAST.CDS.713
   MetaNetX MNXR1218

128. Adenosylcobalamin transport via ABC system
   Adenosylcobalamin [extracellular] + ATP [cytoplasm] + H2O [cytoplasm] → Adenosylcobalamin [cytoplasm] + ADP [cytoplasm] + H+ [cytoplasm] + phosphate [cytoplasm]
   Genes: ERR2221127.contigs.RAST.CDS.100 and unknown genes
   MetaNetX MNXR79875

129. Release of B12 by SIMPle Diffusion
   Adenosylcobalamin [cytoplasm] → Adenosylcobalamin [extracellular]

130. Cob(1)alamin transport via ABC system, EC 3.6.3.33
   ATP [cytoplasm] + Cob(I)alamin [extracellular] + H2O [cytoplasm] → ADP [cytoplasm] + Cob(I)alamin [cytoplasm] + H+ [cytoplasm] + phosphate [cytoplasm]
   Genes: unknown genes and ERR2221127.contigs.RAST.CDS.100
   MetaNetX MNXR81871

131. Cobalamin secretion
   Cob(I)alamin [cytoplasm] → Cob(I)alamin [extracellular]

132. Copper transport via ABC system, EC 3.6.3.4
   ATP [cytoplasm] + Cu2+ [extracellular] + H2O [cytoplasm] → ADP [cytoplasm] + Cu2+ [cytoplasm] + H+ [cytoplasm] + phosphate [cytoplasm]
   Genes: ERR2221127.contigs.RAST.CDS.1051 or ERR2221127.contigs.RAST.CDS.770
   MetaNetX MNXR19990

133. Copper export via ATPase, EC 3.6.3, 3.6.3.4
   ATP [cytoplasm] + Cu2+ [cytoplasm] + H2O [cytoplasm] → ADP [cytoplasm] + Cu2+ [extracellular] + H+ [cytoplasm] + phosphate [cytoplasm]
   Genes: ERR2221127.contigs.RAST.CDS.1051 or ERR2221127.contigs.RAST.CDS.770
   MetaNetX MNXR19990

134. Folate Transport via Anion Antiport
   Folate [extracellular] + H2O [cytoplasm] ⇌ Folate [cytoplasm] + H2O [extracellular]
   MetaNetX MNXR99613

135. Folate secretion
   Folate [cytoplasm] → Folate [extracellular]

136. magnesium transport via ABC system, EC 3.6.3.2
   ATP [cytoplasm] + H2O [cytoplasm] + magnesium [extracellular] → ADP [cytoplasm] + H+ [cytoplasm] + magnesium [cytoplasm] + phosphate [cytoplasm]
   MetaNetX MNXR3513

137. magnesium transport in/out via permease (no H+)
   magnesium [cytoplasm] ⇌ magnesium [extracellular]
   Genes: ERR2221127.contigs.RAST.CDS.1488
   MetaNetX MNXR3516

138. D-ribose transport out via ABC system
   ATP [cytoplasm] + H2O [cytoplasm] + D-ribose [cytoplasm] → ADP [cytoplasm] + H+ [cytoplasm] + phosphate [cytoplasm] + D-ribose [extracellular]
   Genes: unknown genes and ERR2221127.contigs.RAST.CDS.1078
   MetaNetX MNXR69860

139. D-ribose transport via ABC system, EC 3.6.3.17
   ATP [cytoplasm] + H2O [cytoplasm] + D-ribose [extracellular] → ADP [cytoplasm] + H+ [cytoplasm] + phosphate [cytoplasm] + D-ribose [cytoplasm]
   Genes: ERR2221127.contigs.RAST.CDS.1078 and unknown genes
   MetaNetX MNXR69860

Genes: ERR2221127.contigs.RAST.CDS.1015, ERR2221127.contigs.RAST.CDS.376, ERR2221127.contigs.RAST.CDS.100, ERR2221127.contigs.RAST.CDS.1238, ERR2221127.contigs.RAST.CDS.1885, ERR2221127.contigs.RAST.CDS.1965, ERR2221127.contigs.RAST.CDS.1051, ERR2221127.contigs.RAST.CDS.770, ERR2221127.contigs.RAST.CDS.1207, ERR2221127.contigs.RAST.CDS.466, ERR2221127.contigs.RAST.CDS.1488, ERR2221127.contigs.RAST.CDS.85, ERR2221127.contigs.RAST.CDS.235, ERR2221127.contigs.RAST.CDS.262, ERR2221127.contigs.RAST.CDS.1078, ERR2221127.contigs.RAST.CDS.439, ERR2221127.contigs.RAST.CDS.227, ERR2221127.contigs.RAST.CDS.1077, ERR2221127.contigs.RAST.CDS.1904, ERR2221127.contigs.RAST.CDS.232, ERR2221127.contigs.RAST.CDS.1212, ERR2221127.contigs.RAST.CDS.233, ERR2221127.contigs.RAST.CDS.1211, ERR2221127.contigs.RAST.CDS.1780, ERR2221127.contigs.RAST.CDS.1778, ERR2221127.contigs.RAST.CDS.1419, ERR2221127.contigs.RAST.CDS.777, ERR2221127.contigs.RAST.CDS.775, ERR2221127.contigs.RAST.CDS.776, ERR2221127.contigs.RAST.CDS.1575, ERR2221127.contigs.RAST.CDS.1400, ERR2221127.contigs.RAST.CDS.1159, ERR2221127.contigs.RAST.CDS.1868, ERR2221127.contigs.RAST.CDS.1464, ERR2221127.contigs.RAST.CDS.1390, ERR2221127.contigs.RAST.CDS.76, ERR2221127.contigs.RAST.CDS.77, ERR2221127.contigs.RAST.CDS.1200, ERR2221127.contigs.RAST.CDS.357, ERR2221127.contigs.RAST.CDS.785, ERR2221127.contigs.RAST.CDS.1386, ERR2221127.contigs.RAST.CDS.783, ERR2221127.contigs.RAST.CDS.1789, ERR2221127.contigs.RAST.CDS.1586, ERR2221127.contigs.RAST.CDS.298, ERR2221127.contigs.RAST.CDS.220, ERR2221127.contigs.RAST.CDS.25, ERR2221127.contigs.RAST.CDS.96, ERR2221127.contigs.RAST.CDS.343, ERR2221127.contigs.RAST.CDS.344, ERR2221127.contigs.RAST.CDS.345, ERR2221127.contigs.RAST.CDS.342, ERR2221127.contigs.RAST.CDS.1272, ERR2221127.contigs.RAST.CDS.1275, ERR2221127.contigs.RAST.CDS.1273, ERR2221127.contigs.RAST.CDS.1274, ERR2221127.contigs.RAST.CDS.1941, ERR2221127.contigs.RAST.CDS.217, ERR2221127.contigs.RAST.CDS.218, ERR2221127.contigs.RAST.CDS.1012, ERR2221127.contigs.RAST.CDS.330, ERR2221127.contigs.RAST.CDS.1490, ERR2221127.contigs.RAST.CDS.810, ERR2221127.contigs.RAST.CDS.811, ERR2221127.contigs.RAST.CDS.809, ERR2221127.contigs.RAST.CDS.1002, ERR2221127.contigs.RAST.CDS.1492, ERR2221127.contigs.RAST.CDS.1026, ERR2221127.contigs.RAST.CDS.1896, ERR2221127.contigs.RAST.CDS.1530, ERR2221127.contigs.RAST.CDS.1025, ERR2221127.contigs.RAST.CDS.713

Subsystem: Transport, extracellular